Pancreatic triacylglycerol lipase (gene PNLIP, UniProt P16233, HMDBP00221, locus 10q26.1); also called PL, Pancreatic lipase, PTL (part 27 of 28)

Organism: Homo sapiens

Associated metabolites
TG(20:4(8Z,11Z,14Z,17Z)/20:0/22:5(7Z,10Z,13Z,16Z,19Z)); TG(20:4(8Z,11Z,14Z,17Z)/20:0/22:6(4Z,7Z,10Z,13Z,16Z,19Z)); TG(20:4(8Z,11Z,14Z,17Z)/20:0/O-18:0); TG(20:4(8Z,11Z,14Z,17Z)/22:0/20:4(8Z,11Z,14Z,17Z)); TG(20:4(8Z,11Z,14Z,17Z)/22:0/20:5(5Z,8Z,11Z,14Z,17Z)); TG(20:4(8Z,11Z,14Z,17Z)/22:0/22:5(7Z,10Z,13Z,16Z,19Z)); TG(20:4(8Z,11Z,14Z,17Z)/22:0/22:6(4Z,7Z,10Z,13Z,16Z,19Z)); TG(20:4(8Z,11Z,14Z,17Z)/22:0/O-18:0); TG(20:4(8Z,11Z,14Z,17Z)/24:0/20:4(8Z,11Z,14Z,17Z)); TG(20:4(8Z,11Z,14Z,17Z)/24:0/20:5(5Z,8Z,11Z,14Z,17Z)); TG(20:4(8Z,11Z,14Z,17Z)/24:0/22:5(7Z,10Z,13Z,16Z,19Z)); TG(20:4(8Z,11Z,14Z,17Z)/24:0/22:6(4Z,7Z,10Z,13Z,16Z,19Z)); TG(20:4(8Z,11Z,14Z,17Z)/24:0/O-18:0); TG(20:4(8Z,11Z,14Z,17Z)/14:1(9Z)/20:4(8Z,11Z,14Z,17Z)); TG(20:4(8Z,11Z,14Z,17Z)/14:1(9Z)/20:5(5Z,8Z,11Z,14Z,17Z)); TG(20:4(8Z,11Z,14Z,17Z)/14:1(9Z)/22:5(7Z,10Z,13Z,16Z,19Z)); TG(20:4(8Z,11Z,14Z,17Z)/14:1(9Z)/22:6(4Z,7Z,10Z,13Z,16Z,19Z)); TG(20:4(8Z,11Z,14Z,17Z)/14:1(9Z)/O-18:0); TG(20:4(8Z,11Z,14Z,17Z)/16:1(9Z)/20:4(8Z,11Z,14Z,17Z)); TG(20:4(8Z,11Z,14Z,17Z)/16:1(9Z)/20:5(5Z,8Z,11Z,14Z,17Z)); TG(20:4(8Z,11Z,14Z,17Z)/16:1(9Z)/22:5(7Z,10Z,13Z,16Z,19Z)); TG(20:4(8Z,11Z,14Z,17Z)/16:1(9Z)/22:6(4Z,7Z,10Z,13Z,16Z,19Z)); TG(20:4(8Z,11Z,14Z,17Z)/16:1(9Z)/O-18:0); TG(20:4(8Z,11Z,14Z,17Z)/18:1(11Z)/20:4(8Z,11Z,14Z,17Z)); TG(20:4(8Z,11Z,14Z,17Z)/18:1(11Z)/20:5(5Z,8Z,11Z,14Z,17Z)); TG(20:4(8Z,11Z,14Z,17Z)/18:1(11Z)/22:5(7Z,10Z,13Z,16Z,19Z)); TG(20:4(8Z,11Z,14Z,17Z)/18:1(11Z)/22:6(4Z,7Z,10Z,13Z,16Z,19Z)); TG(20:4(8Z,11Z,14Z,17Z)/18:1(11Z)/O-18:0); TG(20:4(8Z,11Z,14Z,17Z)/18:1(9Z)/20:4(8Z,11Z,14Z,17Z)); TG(20:4(8Z,11Z,14Z,17Z)/18:1(9Z)/20:5(5Z,8Z,11Z,14Z,17Z)); TG(20:4(8Z,11Z,14Z,17Z)/18:1(9Z)/22:5(7Z,10Z,13Z,16Z,19Z)); TG(20:4(8Z,11Z,14Z,17Z)/18:1(9Z)/22:6(4Z,7Z,10Z,13Z,16Z,19Z)); TG(20:4(8Z,11Z,14Z,17Z)/18:1(9Z)/O-18:0); TG(20:4(8Z,11Z,14Z,17Z)/20:1(11Z)/20:4(8Z,11Z,14Z,17Z)); TG(20:4(8Z,11Z,14Z,17Z)/20:1(11Z)/20:5(5Z,8Z,11Z,14Z,17Z)); TG(20:4(8Z,11Z,14Z,17Z)/20:1(11Z)/22:5(7Z,10Z,13Z,16Z,19Z)); TG(20:4(8Z,11Z,14Z,17Z)/20:1(11Z)/22:6(4Z,7Z,10Z,13Z,16Z,19Z)); TG(20:4(8Z,11Z,14Z,17Z)/20:1(11Z)/O-18:0); TG(20:4(8Z,11Z,14Z,17Z)/20:3(5Z,8Z,11Z)/20:4(8Z,11Z,14Z,17Z)); TG(20:4(8Z,11Z,14Z,17Z)/20:3(5Z,8Z,11Z)/20:5(5Z,8Z,11Z,14Z,17Z)); TG(20:4(8Z,11Z,14Z,17Z)/20:3(5Z,8Z,11Z)/22:5(7Z,10Z,13Z,16Z,19Z)); TG(20:4(8Z,11Z,14Z,17Z)/20:3(5Z,8Z,11Z)/22:6(4Z,7Z,10Z,13Z,16Z,19Z)); TG(20:4(8Z,11Z,14Z,17Z)/20:3(5Z,8Z,11Z)/O-18:0); TG(20:4(8Z,11Z,14Z,17Z)/22:1(13Z)/20:4(8Z,11Z,14Z,17Z)); TG(20:4(8Z,11Z,14Z,17Z)/22:1(13Z)/20:5(5Z,8Z,11Z,14Z,17Z)); TG(20:4(8Z,11Z,14Z,17Z)/22:1(13Z)/22:5(7Z,10Z,13Z,16Z,19Z)); TG(20:4(8Z,11Z,14Z,17Z)/22:1(13Z)/22:6(4Z,7Z,10Z,13Z,16Z,19Z)); TG(20:4(8Z,11Z,14Z,17Z)/22:1(13Z)/O-18:0); TG(20:4(8Z,11Z,14Z,17Z)/24:1(15Z)/20:4(8Z,11Z,14Z,17Z)); TG(20:4(8Z,11Z,14Z,17Z)/24:1(15Z)/20:5(5Z,8Z,11Z,14Z,17Z)); TG(20:4(8Z,11Z,14Z,17Z)/24:1(15Z)/22:5(7Z,10Z,13Z,16Z,19Z)); TG(20:4(8Z,11Z,14Z,17Z)/24:1(15Z)/22:6(4Z,7Z,10Z,13Z,16Z,19Z)); TG(20:4(8Z,11Z,14Z,17Z)/24:1(15Z)/O-18:0); TG(20:4(8Z,11Z,14Z,17Z)/18:2(9Z,12Z)/20:4(8Z,11Z,14Z,17Z)); TG(20:4(8Z,11Z,14Z,17Z)/18:2(9Z,12Z)/20:5(5Z,8Z,11Z,14Z,17Z)); TG(20:4(8Z,11Z,14Z,17Z)/18:2(9Z,12Z)/22:5(7Z,10Z,13Z,16Z,19Z)); TG(20:4(8Z,11Z,14Z,17Z)/18:2(9Z,12Z)/22:6(4Z,7Z,10Z,13Z,16Z,19Z)); TG(20:4(8Z,11Z,14Z,17Z)/18:2(9Z,12Z)/O-18:0); TG(20:4(8Z,11Z,14Z,17Z)/18:3(6Z,9Z,12Z)/20:4(8Z,11Z,14Z,17Z)); TG(20:4(8Z,11Z,14Z,17Z)/18:3(6Z,9Z,12Z)/20:5(5Z,8Z,11Z,14Z,17Z)); TG(20:4(8Z,11Z,14Z,17Z)/18:3(6Z,9Z,12Z)/22:5(7Z,10Z,13Z,16Z,19Z)); TG(20:4(8Z,11Z,14Z,17Z)/18:3(6Z,9Z,12Z)/22:6(4Z,7Z,10Z,13Z,16Z,19Z)); TG(20:4(8Z,11Z,14Z,17Z)/18:3(6Z,9Z,12Z)/O-18:0); TG(20:4(8Z,11Z,14Z,17Z)/20:2n6/20:4(8Z,11Z,14Z,17Z)); TG(20:4(8Z,11Z,14Z,17Z)/20:2n6/20:5(5Z,8Z,11Z,14Z,17Z)); TG(20:4(8Z,11Z,14Z,17Z)/20:2n6/22:5(7Z,10Z,13Z,16Z,19Z)); TG(20:4(8Z,11Z,14Z,17Z)/20:2n6/22:6(4Z,7Z,10Z,13Z,16Z,19Z)); TG(20:4(8Z,11Z,14Z,17Z)/20:2n6/O-18:0); TG(20:4(8Z,11Z,14Z,17Z)/20:3n6/20:4(8Z,11Z,14Z,17Z)); TG(20:4(8Z,11Z,14Z,17Z)/20:3n6/20:5(5Z,8Z,11Z,14Z,17Z)); TG(20:4(8Z,11Z,14Z,17Z)/20:3n6/22:5(7Z,10Z,13Z,16Z,19Z)); TG(20:4(8Z,11Z,14Z,17Z)/20:3n6/22:6(4Z,7Z,10Z,13Z,16Z,19Z)); TG(20:4(8Z,11Z,14Z,17Z)/20:3n6/O-18:0); TG(20:4(8Z,11Z,14Z,17Z)/20:4(5Z,8Z,11Z,14Z)/20:4(8Z,11Z,14Z,17Z)); TG(20:4(8Z,11Z,14Z,17Z)/20:4(5Z,8Z,11Z,14Z)/20:5(5Z,8Z,11Z,14Z,17Z)); TG(20:4(8Z,11Z,14Z,17Z)/20:4(5Z,8Z,11Z,14Z)/22:5(7Z,10Z,13Z,16Z,19Z)); TG(20:4(8Z,11Z,14Z,17Z)/20:4(5Z,8Z,11Z,14Z)/22:6(4Z,7Z,10Z,13Z,16Z,19Z)); TG(20:4(8Z,11Z,14Z,17Z)/20:4(5Z,8Z,11Z,14Z)/O-18:0); TG(20:4(8Z,11Z,14Z,17Z)/22:2(13Z,16Z)/20:4(8Z,11Z,14Z,17Z)); TG(20:4(8Z,11Z,14Z,17Z)/22:2(13Z,16Z)/20:5(5Z,8Z,11Z,14Z,17Z)); TG(20:4(8Z,11Z,14Z,17Z)/22:2(13Z,16Z)/22:5(7Z,10Z,13Z,16Z,19Z)); TG(20:4(8Z,11Z,14Z,17Z)/22:2(13Z,16Z)/22:6(4Z,7Z,10Z,13Z,16Z,19Z)); TG(20:4(8Z,11Z,14Z,17Z)/22:2(13Z,16Z)/O-18:0); TG(20:4(8Z,11Z,14Z,17Z)/22:4(7Z,10Z,13Z,16Z)/20:4(8Z,11Z,14Z,17Z)); TG(20:4(8Z,11Z,14Z,17Z)/22:4(7Z,10Z,13Z,16Z)/20:5(5Z,8Z,11Z,14Z,17Z)); TG(20:4(8Z,11Z,14Z,17Z)/22:4(7Z,10Z,13Z,16Z)/22:5(7Z,10Z,13Z,16Z,19Z)); TG(20:4(8Z,11Z,14Z,17Z)/22:4(7Z,10Z,13Z,16Z)/22:6(4Z,7Z,10Z,13Z,16Z,19Z)); TG(20:4(8Z,11Z,14Z,17Z)/22:4(7Z,10Z,13Z,16Z)/O-18:0); TG(20:4(8Z,11Z,14Z,17Z)/22:5(4Z,7Z,10Z,13Z,16Z)/20:4(8Z,11Z,14Z,17Z)); TG(20:4(8Z,11Z,14Z,17Z)/22:5(4Z,7Z,10Z,13Z,16Z)/20:5(5Z,8Z,11Z,14Z,17Z)); TG(20:4(8Z,11Z,14Z,17Z)/22:5(4Z,7Z,10Z,13Z,16Z)/22:5(7Z,10Z,13Z,16Z,19Z)); TG(20:4(8Z,11Z,14Z,17Z)/22:5(4Z,7Z,10Z,13Z,16Z)/22:6(4Z,7Z,10Z,13Z,16Z,19Z)); TG(20:4(8Z,11Z,14Z,17Z)/22:5(4Z,7Z,10Z,13Z,16Z)/O-18:0); TG(20:4(8Z,11Z,14Z,17Z)/18:3(9Z,12Z,15Z)/20:4(8Z,11Z,14Z,17Z)); TG(20:4(8Z,11Z,14Z,17Z)/18:3(9Z,12Z,15Z)/20:5(5Z,8Z,11Z,14Z,17Z)); TG(20:4(8Z,11Z,14Z,17Z)/18:3(9Z,12Z,15Z)/22:5(7Z,10Z,13Z,16Z,19Z)); TG(20:4(8Z,11Z,14Z,17Z)/18:3(9Z,12Z,15Z)/22:6(4Z,7Z,10Z,13Z,16Z,19Z)); TG(20:4(8Z,11Z,14Z,17Z)/18:3(9Z,12Z,15Z)/O-18:0); TG(20:4(8Z,11Z,14Z,17Z)/18:4(6Z,9Z,12Z,15Z)/20:4(8Z,11Z,14Z,17Z)); TG(20:4(8Z,11Z,14Z,17Z)/18:4(6Z,9Z,12Z,15Z)/20:5(5Z,8Z,11Z,14Z,17Z)); TG(20:4(8Z,11Z,14Z,17Z)/18:4(6Z,9Z,12Z,15Z)/22:5(7Z,10Z,13Z,16Z,19Z)); TG(20:4(8Z,11Z,14Z,17Z)/18:4(6Z,9Z,12Z,15Z)/22:6(4Z,7Z,10Z,13Z,16Z,19Z)); TG(20:4(8Z,11Z,14Z,17Z)/18:4(6Z,9Z,12Z,15Z)/O-18:0); TG(20:4(8Z,11Z,14Z,17Z)/20:4(8Z,11Z,14Z,17Z)/20:4(8Z,11Z,14Z,17Z)); TG(20:4(8Z,11Z,14Z,17Z)/20:4(8Z,11Z,14Z,17Z)/20:5(5Z,8Z,11Z,14Z,17Z)); TG(20:4(8Z,11Z,14Z,17Z)/20:4(8Z,11Z,14Z,17Z)/22:5(7Z,10Z,13Z,16Z,19Z)); TG(20:4(8Z,11Z,14Z,17Z)/20:4(8Z,11Z,14Z,17Z)/22:6(4Z,7Z,10Z,13Z,16Z,19Z)); TG(20:4(8Z,11Z,14Z,17Z)/20:4(8Z,11Z,14Z,17Z)/O-18:0); TG(20:4(8Z,11Z,14Z,17Z)/20:5(5Z,8Z,11Z,14Z,17Z)/20:4(8Z,11Z,14Z,17Z)); TG(20:4(8Z,11Z,14Z,17Z)/20:5(5Z,8Z,11Z,14Z,17Z)/20:5(5Z,8Z,11Z,14Z,17Z)); TG(20:4(8Z,11Z,14Z,17Z)/20:5(5Z,8Z,11Z,14Z,17Z)/22:5(7Z,10Z,13Z,16Z,19Z)); TG(20:4(8Z,11Z,14Z,17Z)/20:5(5Z,8Z,11Z,14Z,17Z)/22:6(4Z,7Z,10Z,13Z,16Z,19Z)); TG(20:4(8Z,11Z,14Z,17Z)/20:5(5Z,8Z,11Z,14Z,17Z)/O-18:0); TG(20:4(8Z,11Z,14Z,17Z)/22:5(7Z,10Z,13Z,16Z,19Z)/20:4(8Z,11Z,14Z,17Z)); TG(20:4(8Z,11Z,14Z,17Z)/22:5(7Z,10Z,13Z,16Z,19Z)/20:5(5Z,8Z,11Z,14Z,17Z)); TG(20:4(8Z,11Z,14Z,17Z)/22:5(7Z,10Z,13Z,16Z,19Z)/22:5(7Z,10Z,13Z,16Z,19Z)); TG(20:4(8Z,11Z,14Z,17Z)/22:5(7Z,10Z,13Z,16Z,19Z)/22:6(4Z,7Z,10Z,13Z,16Z,19Z)); TG(20:4(8Z,11Z,14Z,17Z)/22:5(7Z,10Z,13Z,16Z,19Z)/O-18:0); TG(20:4(8Z,11Z,14Z,17Z)/22:6(4Z,7Z,10Z,13Z,16Z,19Z)/20:4(8Z,11Z,14Z,17Z)); TG(20:4(8Z,11Z,14Z,17Z)/22:6(4Z,7Z,10Z,13Z,16Z,19Z)/20:5(5Z,8Z,11Z,14Z,17Z)); TG(20:4(8Z,11Z,14Z,17Z)/22:6(4Z,7Z,10Z,13Z,16Z,19Z)/22:5(7Z,10Z,13Z,16Z,19Z)); TG(20:4(8Z,11Z,14Z,17Z)/22:6(4Z,7Z,10Z,13Z,16Z,19Z)/22:6(4Z,7Z,10Z,13Z,16Z,19Z)); TG(20:4(8Z,11Z,14Z,17Z)/22:6(4Z,7Z,10Z,13Z,16Z,19Z)/O-18:0); TG(20:4(8Z,11Z,14Z,17Z)/O-18:0/20:4(8Z,11Z,14Z,17Z)); TG(20:4(8Z,11Z,14Z,17Z)/O-18:0/20:5(5Z,8Z,11Z,14Z,17Z)); TG(20:4(8Z,11Z,14Z,17Z)/O-18:0/22:5(7Z,10Z,13Z,16Z,19Z)); TG(20:4(8Z,11Z,14Z,17Z)/O-18:0/22:6(4Z,7Z,10Z,13Z,16Z,19Z)); TG(20:5(5Z,8Z,11Z,14Z,17Z)/14:0/20:5(5Z,8Z,11Z,14Z,17Z)); TG(20:5(5Z,8Z,11Z,14Z,17Z)/14:0/22:5(7Z,10Z,13Z,16Z,19Z)); TG(20:5(5Z,8Z,11Z,14Z,17Z)/14:0/22:6(4Z,7Z,10Z,13Z,16Z,19Z)); TG(20:5(5Z,8Z,11Z,14Z,17Z)/14:0/O-18:0); TG(20:5(5Z,8Z,11Z,14Z,17Z)/15:0/20:5(5Z,8Z,11Z,14Z,17Z)); TG(20:5(5Z,8Z,11Z,14Z,17Z)/15:0/22:5(7Z,10Z,13Z,16Z,19Z)); TG(20:5(5Z,8Z,11Z,14Z,17Z)/15:0/22:6(4Z,7Z,10Z,13Z,16Z,19Z)); TG(20:5(5Z,8Z,11Z,14Z,17Z)/15:0/O-18:0); TG(20:5(5Z,8Z,11Z,14Z,17Z)/16:0/20:5(5Z,8Z,11Z,14Z,17Z)); TG(20:5(5Z,8Z,11Z,14Z,17Z)/16:0/22:5(7Z,10Z,13Z,16Z,19Z)); TG(20:5(5Z,8Z,11Z,14Z,17Z)/16:0/22:6(4Z,7Z,10Z,13Z,16Z,19Z)); TG(20:5(5Z,8Z,11Z,14Z,17Z)/16:0/O-18:0); TG(20:5(5Z,8Z,11Z,14Z,17Z)/18:0/20:5(5Z,8Z,11Z,14Z,17Z)); TG(20:5(5Z,8Z,11Z,14Z,17Z)/18:0/22:5(7Z,10Z,13Z,16Z,19Z)); TG(20:5(5Z,8Z,11Z,14Z,17Z)/18:0/22:6(4Z,7Z,10Z,13Z,16Z,19Z)); TG(20:5(5Z,8Z,11Z,14Z,17Z)/18:0/O-18:0); TG(20:5(5Z,8Z,11Z,14Z,17Z)/20:0/20:5(5Z,8Z,11Z,14Z,17Z)); TG(20:5(5Z,8Z,11Z,14Z,17Z)/20:0/22:5(7Z,10Z,13Z,16Z,19Z)); TG(20:5(5Z,8Z,11Z,14Z,17Z)/20:0/22:6(4Z,7Z,10Z,13Z,16Z,19Z)); TG(20:5(5Z,8Z,11Z,14Z,17Z)/20:0/O-18:0); TG(20:5(5Z,8Z,11Z,14Z,17Z)/22:0/20:5(5Z,8Z,11Z,14Z,17Z)); TG(20:5(5Z,8Z,11Z,14Z,17Z)/22:0/22:5(7Z,10Z,13Z,16Z,19Z)); TG(20:5(5Z,8Z,11Z,14Z,17Z)/22:0/22:6(4Z,7Z,10Z,13Z,16Z,19Z)); TG(20:5(5Z,8Z,11Z,14Z,17Z)/22:0/O-18:0); TG(20:5(5Z,8Z,11Z,14Z,17Z)/24:0/20:5(5Z,8Z,11Z,14Z,17Z)); TG(20:5(5Z,8Z,11Z,14Z,17Z)/24:0/22:5(7Z,10Z,13Z,16Z,19Z)); TG(20:5(5Z,8Z,11Z,14Z,17Z)/24:0/22:6(4Z,7Z,10Z,13Z,16Z,19Z)); TG(20:5(5Z,8Z,11Z,14Z,17Z)/24:0/O-18:0); TG(20:5(5Z,8Z,11Z,14Z,17Z)/14:1(9Z)/20:5(5Z,8Z,11Z,14Z,17Z)); TG(20:5(5Z,8Z,11Z,14Z,17Z)/14:1(9Z)/22:5(7Z,10Z,13Z,16Z,19Z)); TG(20:5(5Z,8Z,11Z,14Z,17Z)/14:1(9Z)/22:6(4Z,7Z,10Z,13Z,16Z,19Z)); TG(20:5(5Z,8Z,11Z,14Z,17Z)/14:1(9Z)/O-18:0); TG(20:5(5Z,8Z,11Z,14Z,17Z)/16:1(9Z)/20:5(5Z,8Z,11Z,14Z,17Z)); TG(20:5(5Z,8Z,11Z,14Z,17Z)/16:1(9Z)/22:5(7Z,10Z,13Z,16Z,19Z)); TG(20:5(5Z,8Z,11Z,14Z,17Z)/16:1(9Z)/22:6(4Z,7Z,10Z,13Z,16Z,19Z)); TG(20:5(5Z,8Z,11Z,14Z,17Z)/16:1(9Z)/O-18:0); TG(20:5(5Z,8Z,11Z,14Z,17Z)/18:1(11Z)/20:5(5Z,8Z,11Z,14Z,17Z)); TG(20:5(5Z,8Z,11Z,14Z,17Z)/18:1(11Z)/22:5(7Z,10Z,13Z,16Z,19Z)); TG(20:5(5Z,8Z,11Z,14Z,17Z)/18:1(11Z)/22:6(4Z,7Z,10Z,13Z,16Z,19Z)); TG(20:5(5Z,8Z,11Z,14Z,17Z)/18:1(11Z)/O-18:0); TG(20:5(5Z,8Z,11Z,14Z,17Z)/18:1(9Z)/O-18:0); TG(20:5(5Z,8Z,11Z,14Z,17Z)/20:1(11Z)/20:5(5Z,8Z,11Z,14Z,17Z)); TG(20:5(5Z,8Z,11Z,14Z,17Z)/20:1(11Z)/22:5(7Z,10Z,13Z,16Z,19Z)); TG(20:5(5Z,8Z,11Z,14Z,17Z)/20:1(11Z)/22:6(4Z,7Z,10Z,13Z,16Z,19Z)); TG(20:5(5Z,8Z,11Z,14Z,17Z)/20:1(11Z)/O-18:0); TG(20:5(5Z,8Z,11Z,14Z,17Z)/20:3(5Z,8Z,11Z)/20:5(5Z,8Z,11Z,14Z,17Z)); TG(20:5(5Z,8Z,11Z,14Z,17Z)/20:3(5Z,8Z,11Z)/22:5(7Z,10Z,13Z,16Z,19Z)); TG(20:5(5Z,8Z,11Z,14Z,17Z)/20:3(5Z,8Z,11Z)/22:6(4Z,7Z,10Z,13Z,16Z,19Z)); TG(20:5(5Z,8Z,11Z,14Z,17Z)/20:3(5Z,8Z,11Z)/O-18:0); TG(20:5(5Z,8Z,11Z,14Z,17Z)/22:1(13Z)/20:5(5Z,8Z,11Z,14Z,17Z)); TG(20:5(5Z,8Z,11Z,14Z,17Z)/22:1(13Z)/22:5(7Z,10Z,13Z,16Z,19Z)); TG(20:5(5Z,8Z,11Z,14Z,17Z)/22:1(13Z)/22:6(4Z,7Z,10Z,13Z,16Z,19Z)); TG(20:5(5Z,8Z,11Z,14Z,17Z)/22:1(13Z)/O-18:0); TG(20:5(5Z,8Z,11Z,14Z,17Z)/24:1(15Z)/20:5(5Z,8Z,11Z,14Z,17Z)); TG(20:5(5Z,8Z,11Z,14Z,17Z)/24:1(15Z)/22:5(7Z,10Z,13Z,16Z,19Z)); TG(20:5(5Z,8Z,11Z,14Z,17Z)/24:1(15Z)/22:6(4Z,7Z,10Z,13Z,16Z,19Z)); TG(20:5(5Z,8Z,11Z,14Z,17Z)/24:1(15Z)/O-18:0); TG(20:5(5Z,8Z,11Z,14Z,17Z)/18:2(9Z,12Z)/O-18:0); TG(20:5(5Z,8Z,11Z,14Z,17Z)/18:3(6Z,9Z,12Z)/20:5(5Z,8Z,11Z,14Z,17Z)); TG(20:5(5Z,8Z,11Z,14Z,17Z)/18:3(6Z,9Z,12Z)/22:5(7Z,10Z,13Z,16Z,19Z)); TG(20:5(5Z,8Z,11Z,14Z,17Z)/18:3(6Z,9Z,12Z)/22:6(4Z,7Z,10Z,13Z,16Z,19Z)); TG(20:5(5Z,8Z,11Z,14Z,17Z)/18:3(6Z,9Z,12Z)/O-18:0); TG(20:5(5Z,8Z,11Z,14Z,17Z)/20:2n6/20:5(5Z,8Z,11Z,14Z,17Z)); TG(20:5(5Z,8Z,11Z,14Z,17Z)/20:2n6/22:5(7Z,10Z,13Z,16Z,19Z)); TG(20:5(5Z,8Z,11Z,14Z,17Z)/20:2n6/22:6(4Z,7Z,10Z,13Z,16Z,19Z)); TG(20:5(5Z,8Z,11Z,14Z,17Z)/20:2n6/O-18:0); TG(20:5(5Z,8Z,11Z,14Z,17Z)/20:3n6/20:5(5Z,8Z,11Z,14Z,17Z)); TG(20:5(5Z,8Z,11Z,14Z,17Z)/20:3n6/22:5(7Z,10Z,13Z,16Z,19Z)); TG(20:5(5Z,8Z,11Z,14Z,17Z)/20:3n6/22:6(4Z,7Z,10Z,13Z,16Z,19Z)); TG(20:5(5Z,8Z,11Z,14Z,17Z)/20:3n6/O-18:0); TG(20:5(5Z,8Z,11Z,14Z,17Z)/20:4(5Z,8Z,11Z,14Z)/20:5(5Z,8Z,11Z,14Z,17Z)); TG(20:5(5Z,8Z,11Z,14Z,17Z)/20:4(5Z,8Z,11Z,14Z)/22:5(7Z,10Z,13Z,16Z,19Z)); TG(20:5(5Z,8Z,11Z,14Z,17Z)/20:4(5Z,8Z,11Z,14Z)/22:6(4Z,7Z,10Z,13Z,16Z,19Z)); TG(20:5(5Z,8Z,11Z,14Z,17Z)/20:4(5Z,8Z,11Z,14Z)/O-18:0); TG(20:5(5Z,8Z,11Z,14Z,17Z)/22:2(13Z,16Z)/20:5(5Z,8Z,11Z,14Z,17Z)); TG(20:5(5Z,8Z,11Z,14Z,17Z)/22:2(13Z,16Z)/22:5(7Z,10Z,13Z,16Z,19Z)); TG(20:5(5Z,8Z,11Z,14Z,17Z)/22:2(13Z,16Z)/22:6(4Z,7Z,10Z,13Z,16Z,19Z)); TG(20:5(5Z,8Z,11Z,14Z,17Z)/22:2(13Z,16Z)/O-18:0); TG(20:5(5Z,8Z,11Z,14Z,17Z)/22:4(7Z,10Z,13Z,16Z)/20:5(5Z,8Z,11Z,14Z,17Z)); TG(20:5(5Z,8Z,11Z,14Z,17Z)/22:4(7Z,10Z,13Z,16Z)/22:5(7Z,10Z,13Z,16Z,19Z)); TG(20:5(5Z,8Z,11Z,14Z,17Z)/22:4(7Z,10Z,13Z,16Z)/22:6(4Z,7Z,10Z,13Z,16Z,19Z)); TG(20:5(5Z,8Z,11Z,14Z,17Z)/22:4(7Z,10Z,13Z,16Z)/O-18:0); TG(20:5(5Z,8Z,11Z,14Z,17Z)/22:5(4Z,7Z,10Z,13Z,16Z)/20:5(5Z,8Z,11Z,14Z,17Z)); TG(20:5(5Z,8Z,11Z,14Z,17Z)/22:5(4Z,7Z,10Z,13Z,16Z)/22:5(7Z,10Z,13Z,16Z,19Z)); TG(20:5(5Z,8Z,11Z,14Z,17Z)/22:5(4Z,7Z,10Z,13Z,16Z)/22:6(4Z,7Z,10Z,13Z,16Z,19Z)); TG(20:5(5Z,8Z,11Z,14Z,17Z)/22:5(4Z,7Z,10Z,13Z,16Z)/O-18:0); TG(20:5(5Z,8Z,11Z,14Z,17Z)/18:3(9Z,12Z,15Z)/O-18:0); TG(20:5(5Z,8Z,11Z,14Z,17Z)/18:4(6Z,9Z,12Z,15Z)/20:5(5Z,8Z,11Z,14Z,17Z)); TG(20:5(5Z,8Z,11Z,14Z,17Z)/18:4(6Z,9Z,12Z,15Z)/22:5(7Z,10Z,13Z,16Z,19Z)); TG(20:5(5Z,8Z,11Z,14Z,17Z)/18:4(6Z,9Z,12Z,15Z)/22:6(4Z,7Z,10Z,13Z,16Z,19Z)); TG(20:5(5Z,8Z,11Z,14Z,17Z)/18:4(6Z,9Z,12Z,15Z)/O-18:0); TG(20:5(5Z,8Z,11Z,14Z,17Z)/20:4(8Z,11Z,14Z,17Z)/20:5(5Z,8Z,11Z,14Z,17Z)); TG(20:5(5Z,8Z,11Z,14Z,17Z)/20:4(8Z,11Z,14Z,17Z)/22:5(7Z,10Z,13Z,16Z,19Z)); TG(20:5(5Z,8Z,11Z,14Z,17Z)/20:4(8Z,11Z,14Z,17Z)/22:6(4Z,7Z,10Z,13Z,16Z,19Z)); TG(20:5(5Z,8Z,11Z,14Z,17Z)/20:4(8Z,11Z,14Z,17Z)/O-18:0); TG(20:5(5Z,8Z,11Z,14Z,17Z)/20:5(5Z,8Z,11Z,14Z,17Z)/20:5(5Z,8Z,11Z,14Z,17Z)); TG(20:5(5Z,8Z,11Z,14Z,17Z)/20:5(5Z,8Z,11Z,14Z,17Z)/22:5(7Z,10Z,13Z,16Z,19Z)); TG(20:5(5Z,8Z,11Z,14Z,17Z)/20:5(5Z,8Z,11Z,14Z,17Z)/22:6(4Z,7Z,10Z,13Z,16Z,19Z)); TG(20:5(5Z,8Z,11Z,14Z,17Z)/20:5(5Z,8Z,11Z,14Z,17Z)/O-18:0); TG(20:5(5Z,8Z,11Z,14Z,17Z)/22:5(7Z,10Z,13Z,16Z,19Z)/20:5(5Z,8Z,11Z,14Z,17Z)); TG(20:5(5Z,8Z,11Z,14Z,17Z)/22:5(7Z,10Z,13Z,16Z,19Z)/22:5(7Z,10Z,13Z,16Z,19Z)); TG(20:5(5Z,8Z,11Z,14Z,17Z)/22:5(7Z,10Z,13Z,16Z,19Z)/22:6(4Z,7Z,10Z,13Z,16Z,19Z)); TG(20:5(5Z,8Z,11Z,14Z,17Z)/22:5(7Z,10Z,13Z,16Z,19Z)/O-18:0); TG(20:5(5Z,8Z,11Z,14Z,17Z)/22:6(4Z,7Z,10Z,13Z,16Z,19Z)/20:5(5Z,8Z,11Z,14Z,17Z)); TG(20:5(5Z,8Z,11Z,14Z,17Z)/22:6(4Z,7Z,10Z,13Z,16Z,19Z)/22:5(7Z,10Z,13Z,16Z,19Z)); TG(20:5(5Z,8Z,11Z,14Z,17Z)/22:6(4Z,7Z,10Z,13Z,16Z,19Z)/22:6(4Z,7Z,10Z,13Z,16Z,19Z)); TG(20:5(5Z,8Z,11Z,14Z,17Z)/22:6(4Z,7Z,10Z,13Z,16Z,19Z)/O-18:0); TG(20:5(5Z,8Z,11Z,14Z,17Z)/O-18:0/20:5(5Z,8Z,11Z,14Z,17Z)); TG(20:5(5Z,8Z,11Z,14Z,17Z)/O-18:0/22:5(7Z,10Z,13Z,16Z,19Z)); TG(20:5(5Z,8Z,11Z,14Z,17Z)/O-18:0/22:6(4Z,7Z,10Z,13Z,16Z,19Z)); TG(22:5(7Z,10Z,13Z,16Z,19Z)/14:0/22:5(7Z,10Z,13Z,16Z,19Z)); TG(22:5(7Z,10Z,13Z,16Z,19Z)/14:0/22:6(4Z,7Z,10Z,13Z,16Z,19Z)); TG(22:5(7Z,10Z,13Z,16Z,19Z)/14:0/O-18:0); TG(22:5(7Z,10Z,13Z,16Z,19Z)/15:0/22:5(7Z,10Z,13Z,16Z,19Z)); TG(22:5(7Z,10Z,13Z,16Z,19Z)/15:0/22:6(4Z,7Z,10Z,13Z,16Z,19Z)); TG(22:5(7Z,10Z,13Z,16Z,19Z)/15:0/O-18:0); TG(22:5(7Z,10Z,13Z,16Z,19Z)/16:0/O-18:0); TG(22:5(7Z,10Z,13Z,16Z,19Z)/18:0/22:5(7Z,10Z,13Z,16Z,19Z)); TG(22:5(7Z,10Z,13Z,16Z,19Z)/18:0/22:6(4Z,7Z,10Z,13Z,16Z,19Z)); TG(22:5(7Z,10Z,13Z,16Z,19Z)/18:0/O-18:0); TG(22:5(7Z,10Z,13Z,16Z,19Z)/20:0/22:5(7Z,10Z,13Z,16Z,19Z)); TG(22:5(7Z,10Z,13Z,16Z,19Z)/20:0/22:6(4Z,7Z,10Z,13Z,16Z,19Z)); TG(22:5(7Z,10Z,13Z,16Z,19Z)/20:0/O-18:0); TG(22:5(7Z,10Z,13Z,16Z,19Z)/22:0/22:5(7Z,10Z,13Z,16Z,19Z)); TG(22:5(7Z,10Z,13Z,16Z,19Z)/22:0/22:6(4Z,7Z,10Z,13Z,16Z,19Z)); TG(22:5(7Z,10Z,13Z,16Z,19Z)/22:0/O-18:0); TG(22:5(7Z,10Z,13Z,16Z,19Z)/24:0/22:5(7Z,10Z,13Z,16Z,19Z)); TG(22:5(7Z,10Z,13Z,16Z,19Z)/24:0/22:6(4Z,7Z,10Z,13Z,16Z,19Z)); TG(22:5(7Z,10Z,13Z,16Z,19Z)/24:0/O-18:0); TG(22:5(7Z,10Z,13Z,16Z,19Z)/14:1(9Z)/22:5(7Z,10Z,13Z,16Z,19Z)); TG(22:5(7Z,10Z,13Z,16Z,19Z)/14:1(9Z)/22:6(4Z,7Z,10Z,13Z,16Z,19Z)); TG(22:5(7Z,10Z,13Z,16Z,19Z)/14:1(9Z)/O-18:0); TG(22:5(7Z,10Z,13Z,16Z,19Z)/16:1(9Z)/22:5(7Z,10Z,13Z,16Z,19Z)); TG(22:5(7Z,10Z,13Z,16Z,19Z)/16:1(9Z)/22:6(4Z,7Z,10Z,13Z,16Z,19Z)); TG(22:5(7Z,10Z,13Z,16Z,19Z)/16:1(9Z)/O-18:0); TG(22:5(7Z,10Z,13Z,16Z,19Z)/18:1(11Z)/22:5(7Z,10Z,13Z,16Z,19Z)); TG(22:5(7Z,10Z,13Z,16Z,19Z)/18:1(11Z)/22:6(4Z,7Z,10Z,13Z,16Z,19Z)); TG(22:5(7Z,10Z,13Z,16Z,19Z)/18:1(11Z)/O-18:0); TG(22:5(7Z,10Z,13Z,16Z,19Z)/18:1(9Z)/O-18:0); TG(22:5(7Z,10Z,13Z,16Z,19Z)/20:1(11Z)/22:5(7Z,10Z,13Z,16Z,19Z)); TG(22:5(7Z,10Z,13Z,16Z,19Z)/20:1(11Z)/22:6(4Z,7Z,10Z,13Z,16Z,19Z)); TG(22:5(7Z,10Z,13Z,16Z,19Z)/20:1(11Z)/O-18:0); TG(22:5(7Z,10Z,13Z,16Z,19Z)/20:3(5Z,8Z,11Z)/22:5(7Z,10Z,13Z,16Z,19Z)); TG(22:5(7Z,10Z,13Z,16Z,19Z)/20:3(5Z,8Z,11Z)/22:6(4Z,7Z,10Z,13Z,16Z,19Z)); TG(22:5(7Z,10Z,13Z,16Z,19Z)/20:3(5Z,8Z,11Z)/O-18:0); TG(22:5(7Z,10Z,13Z,16Z,19Z)/22:1(13Z)/22:5(7Z,10Z,13Z,16Z,19Z)); TG(22:5(7Z,10Z,13Z,16Z,19Z)/22:1(13Z)/22:6(4Z,7Z,10Z,13Z,16Z,19Z)); TG(22:5(7Z,10Z,13Z,16Z,19Z)/22:1(13Z)/O-18:0); TG(22:5(7Z,10Z,13Z,16Z,19Z)/24:1(15Z)/22:5(7Z,10Z,13Z,16Z,19Z)); TG(22:5(7Z,10Z,13Z,16Z,19Z)/24:1(15Z)/22:6(4Z,7Z,10Z,13Z,16Z,19Z)); TG(22:5(7Z,10Z,13Z,16Z,19Z)/24:1(15Z)/O-18:0); TG(22:5(7Z,10Z,13Z,16Z,19Z)/18:2(9Z,12Z)/O-18:0); TG(22:5(7Z,10Z,13Z,16Z,19Z)/18:3(6Z,9Z,12Z)/22:5(7Z,10Z,13Z,16Z,19Z)); TG(22:5(7Z,10Z,13Z,16Z,19Z)/18:3(6Z,9Z,12Z)/22:6(4Z,7Z,10Z,13Z,16Z,19Z)); TG(22:5(7Z,10Z,13Z,16Z,19Z)/18:3(6Z,9Z,12Z)/O-18:0); TG(22:5(7Z,10Z,13Z,16Z,19Z)/20:2n6/22:5(7Z,10Z,13Z,16Z,19Z)); TG(22:5(7Z,10Z,13Z,16Z,19Z)/20:2n6/22:6(4Z,7Z,10Z,13Z,16Z,19Z)); TG(22:5(7Z,10Z,13Z,16Z,19Z)/20:2n6/O-18:0); TG(22:5(7Z,10Z,13Z,16Z,19Z)/20:3n6/22:5(7Z,10Z,13Z,16Z,19Z)); TG(22:5(7Z,10Z,13Z,16Z,19Z)/20:3n6/22:6(4Z,7Z,10Z,13Z,16Z,19Z)); TG(22:5(7Z,10Z,13Z,16Z,19Z)/20:3n6/O-18:0); TG(22:5(7Z,10Z,13Z,16Z,19Z)/20:4(5Z,8Z,11Z,14Z)/O-18:0); TG(22:5(7Z,10Z,13Z,16Z,19Z)/22:2(13Z,16Z)/22:5(7Z,10Z,13Z,16Z,19Z)); TG(22:5(7Z,10Z,13Z,16Z,19Z)/22:2(13Z,16Z)/22:6(4Z,7Z,10Z,13Z,16Z,19Z)); TG(22:5(7Z,10Z,13Z,16Z,19Z)/22:2(13Z,16Z)/O-18:0); TG(22:5(7Z,10Z,13Z,16Z,19Z)/22:4(7Z,10Z,13Z,16Z)/22:5(7Z,10Z,13Z,16Z,19Z)); TG(22:5(7Z,10Z,13Z,16Z,19Z)/22:4(7Z,10Z,13Z,16Z)/22:6(4Z,7Z,10Z,13Z,16Z,19Z)); TG(22:5(7Z,10Z,13Z,16Z,19Z)/22:4(7Z,10Z,13Z,16Z)/O-18:0); TG(22:5(7Z,10Z,13Z,16Z,19Z)/22:5(4Z,7Z,10Z,13Z,16Z)/22:5(7Z,10Z,13Z,16Z,19Z)); TG(22:5(7Z,10Z,13Z,16Z,19Z)/22:5(4Z,7Z,10Z,13Z,16Z)/22:6(4Z,7Z,10Z,13Z,16Z,19Z)); TG(22:5(7Z,10Z,13Z,16Z,19Z)/22:5(4Z,7Z,10Z,13Z,16Z)/O-18:0); TG(22:5(7Z,10Z,13Z,16Z,19Z)/18:3(9Z,12Z,15Z)/O-18:0); TG(22:5(7Z,10Z,13Z,16Z,19Z)/18:4(6Z,9Z,12Z,15Z)/22:5(7Z,10Z,13Z,16Z,19Z)); TG(22:5(7Z,10Z,13Z,16Z,19Z)/18:4(6Z,9Z,12Z,15Z)/22:6(4Z,7Z,10Z,13Z,16Z,19Z)); TG(22:5(7Z,10Z,13Z,16Z,19Z)/18:4(6Z,9Z,12Z,15Z)/O-18:0); TG(22:5(7Z,10Z,13Z,16Z,19Z)/20:4(8Z,11Z,14Z,17Z)/22:5(7Z,10Z,13Z,16Z,19Z)); TG(22:5(7Z,10Z,13Z,16Z,19Z)/20:4(8Z,11Z,14Z,17Z)/22:6(4Z,7Z,10Z,13Z,16Z,19Z)); TG(22:5(7Z,10Z,13Z,16Z,19Z)/20:4(8Z,11Z,14Z,17Z)/O-18:0); TG(22:5(7Z,10Z,13Z,16Z,19Z)/20:5(5Z,8Z,11Z,14Z,17Z)/O-18:0); TG(22:5(7Z,10Z,13Z,16Z,19Z)/22:5(7Z,10Z,13Z,16Z,19Z)/22:5(7Z,10Z,13Z,16Z,19Z)); TG(22:5(7Z,10Z,13Z,16Z,19Z)/22:5(7Z,10Z,13Z,16Z,19Z)/O-18:0); TG(22:5(7Z,10Z,13Z,16Z,19Z)/22:6(4Z,7Z,10Z,13Z,16Z,19Z)/22:5(7Z,10Z,13Z,16Z,19Z)); TG(22:5(7Z,10Z,13Z,16Z,19Z)/22:6(4Z,7Z,10Z,13Z,16Z,19Z)/22:6(4Z,7Z,10Z,13Z,16Z,19Z)); TG(22:5(7Z,10Z,13Z,16Z,19Z)/22:6(4Z,7Z,10Z,13Z,16Z,19Z)/O-18:0); TG(22:5(7Z,10Z,13Z,16Z,19Z)/O-18:0/22:5(7Z,10Z,13Z,16Z,19Z)); TG(22:5(7Z,10Z,13Z,16Z,19Z)/O-18:0/22:6(4Z,7Z,10Z,13Z,16Z,19Z)); TG(22:6(4Z,7Z,10Z,13Z,16Z,19Z)/14:0/22:6(4Z,7Z,10Z,13Z,16Z,19Z)); TG(22:6(4Z,7Z,10Z,13Z,16Z,19Z)/14:0/O-18:0); TG(22:6(4Z,7Z,10Z,13Z,16Z,19Z)/15:0/22:6(4Z,7Z,10Z,13Z,16Z,19Z)); TG(22:6(4Z,7Z,10Z,13Z,16Z,19Z)/15:0/O-18:0); TG(22:6(4Z,7Z,10Z,13Z,16Z,19Z)/16:0/22:6(4Z,7Z,10Z,13Z,16Z,19Z)); TG(22:6(4Z,7Z,10Z,13Z,16Z,19Z)/16:0/O-18:0); TG(22:6(4Z,7Z,10Z,13Z,16Z,19Z)/18:0/O-18:0); TG(22:6(4Z,7Z,10Z,13Z,16Z,19Z)/20:0/22:6(4Z,7Z,10Z,13Z,16Z,19Z)); TG(22:6(4Z,7Z,10Z,13Z,16Z,19Z)/20:0/O-18:0); TG(22:6(4Z,7Z,10Z,13Z,16Z,19Z)/22:0/22:6(4Z,7Z,10Z,13Z,16Z,19Z)); TG(22:6(4Z,7Z,10Z,13Z,16Z,19Z)/22:0/O-18:0); TG(22:6(4Z,7Z,10Z,13Z,16Z,19Z)/24:0/22:6(4Z,7Z,10Z,13Z,16Z,19Z)); TG(22:6(4Z,7Z,10Z,13Z,16Z,19Z)/24:0/O-18:0); TG(22:6(4Z,7Z,10Z,13Z,16Z,19Z)/14:1(9Z)/22:6(4Z,7Z,10Z,13Z,16Z,19Z)); TG(22:6(4Z,7Z,10Z,13Z,16Z,19Z)/14:1(9Z)/O-18:0); TG(22:6(4Z,7Z,10Z,13Z,16Z,19Z)/16:1(9Z)/O-18:0); TG(22:6(4Z,7Z,10Z,13Z,16Z,19Z)/18:1(11Z)/22:6(4Z,7Z,10Z,13Z,16Z,19Z)); TG(22:6(4Z,7Z,10Z,13Z,16Z,19Z)/18:1(11Z)/O-18:0); TG(22:6(4Z,7Z,10Z,13Z,16Z,19Z)/18:1(9Z)/22:6(4Z,7Z,10Z,13Z,16Z,19Z)); TG(22:6(4Z,7Z,10Z,13Z,16Z,19Z)/18:1(9Z)/O-18:0); TG(22:6(4Z,7Z,10Z,13Z,16Z,19Z)/20:1(11Z)/22:6(4Z,7Z,10Z,13Z,16Z,19Z)); TG(22:6(4Z,7Z,10Z,13Z,16Z,19Z)/20:1(11Z)/O-18:0); TG(22:6(4Z,7Z,10Z,13Z,16Z,19Z)/20:3(5Z,8Z,11Z)/22:6(4Z,7Z,10Z,13Z,16Z,19Z)); TG(22:6(4Z,7Z,10Z,13Z,16Z,19Z)/20:3(5Z,8Z,11Z)/O-18:0); TG(22:6(4Z,7Z,10Z,13Z,16Z,19Z)/22:1(13Z)/22:6(4Z,7Z,10Z,13Z,16Z,19Z)); TG(22:6(4Z,7Z,10Z,13Z,16Z,19Z)/22:1(13Z)/O-18:0); TG(22:6(4Z,7Z,10Z,13Z,16Z,19Z)/24:1(15Z)/22:6(4Z,7Z,10Z,13Z,16Z,19Z)); TG(22:6(4Z,7Z,10Z,13Z,16Z,19Z)/24:1(15Z)/O-18:0); TG(22:6(4Z,7Z,10Z,13Z,16Z,19Z)/18:2(9Z,12Z)/O-18:0); TG(22:6(4Z,7Z,10Z,13Z,16Z,19Z)/18:3(6Z,9Z,12Z)/22:6(4Z,7Z,10Z,13Z,16Z,19Z)); TG(22:6(4Z,7Z,10Z,13Z,16Z,19Z)/18:3(6Z,9Z,12Z)/O-18:0); TG(22:6(4Z,7Z,10Z,13Z,16Z,19Z)/20:2n6/22:6(4Z,7Z,10Z,13Z,16Z,19Z)); TG(22:6(4Z,7Z,10Z,13Z,16Z,19Z)/20:2n6/O-18:0); TG(22:6(4Z,7Z,10Z,13Z,16Z,19Z)/20:3n6/22:6(4Z,7Z,10Z,13Z,16Z,19Z)); TG(22:6(4Z,7Z,10Z,13Z,16Z,19Z)/20:3n6/O-18:0); TG(22:6(4Z,7Z,10Z,13Z,16Z,19Z)/20:4(5Z,8Z,11Z,14Z)/O-18:0); TG(22:6(4Z,7Z,10Z,13Z,16Z,19Z)/22:2(13Z,16Z)/22:6(4Z,7Z,10Z,13Z,16Z,19Z)); TG(22:6(4Z,7Z,10Z,13Z,16Z,19Z)/22:2(13Z,16Z)/O-18:0); TG(22:6(4Z,7Z,10Z,13Z,16Z,19Z)/22:4(7Z,10Z,13Z,16Z)/22:6(4Z,7Z,10Z,13Z,16Z,19Z)); TG(22:6(4Z,7Z,10Z,13Z,16Z,19Z)/22:4(7Z,10Z,13Z,16Z)/O-18:0); TG(22:6(4Z,7Z,10Z,13Z,16Z,19Z)/22:5(4Z,7Z,10Z,13Z,16Z)/22:6(4Z,7Z,10Z,13Z,16Z,19Z)); TG(22:6(4Z,7Z,10Z,13Z,16Z,19Z)/22:5(4Z,7Z,10Z,13Z,16Z)/O-18:0); TG(22:6(4Z,7Z,10Z,13Z,16Z,19Z)/18:3(9Z,12Z,15Z)/O-18:0); TG(22:6(4Z,7Z,10Z,13Z,16Z,19Z)/18:4(6Z,9Z,12Z,15Z)/22:6(4Z,7Z,10Z,13Z,16Z,19Z)); TG(22:6(4Z,7Z,10Z,13Z,16Z,19Z)/18:4(6Z,9Z,12Z,15Z)/O-18:0); TG(22:6(4Z,7Z,10Z,13Z,16Z,19Z)/20:4(8Z,11Z,14Z,17Z)/22:6(4Z,7Z,10Z,13Z,16Z,19Z)); TG(22:6(4Z,7Z,10Z,13Z,16Z,19Z)/20:4(8Z,11Z,14Z,17Z)/O-18:0); TG(22:6(4Z,7Z,10Z,13Z,16Z,19Z)/20:5(5Z,8Z,11Z,14Z,17Z)/O-18:0); TG(22:6(4Z,7Z,10Z,13Z,16Z,19Z)/22:5(7Z,10Z,13Z,16Z,19Z)/O-18:0); TG(22:6(4Z,7Z,10Z,13Z,16Z,19Z)/22:6(4Z,7Z,10Z,13Z,16Z,19Z)/O-18:0); TG(22:6(4Z,7Z,10Z,13Z,16Z,19Z)/O-18:0/22:6(4Z,7Z,10Z,13Z,16Z,19Z)); DG(14:0/0:0/14:0); DG(14:0/0:0/15:0); DG(14:0/0:0/16:0); DG(14:0/0:0/18:0); DG(14:0/0:0/20:0); DG(14:0/0:0/22:0); DG(14:0/0:0/24:0); DG(14:0/0:0/14:1n5); DG(14:0/0:0/16:1n7); DG(14:0/0:0/18:1n7); DG(14:0/0:0/18:1n9); DG(14:0/0:0/20:1n9); DG(14:0/0:0/20:3n9); DG(14:0/0:0/22:1n9); DG(14:0/0:0/24:1n9); DG(14:0/0:0/18:2n6); DG(14:0/0:0/18:3n6); DG(14:0/0:0/20:2n6); DG(14:0/0:0/20:3n6); DG(14:0/0:0/20:4n6); DG(14:0/0:0/22:2n6); DG(14:0/0:0/22:4n6); DG(14:0/0:0/22:5n6); DG(14:0/0:0/18:3n3); DG(14:0/0:0/18:4n3); DG(14:0/0:0/20:4n3); DG(14:0/0:0/20:5n3); DG(14:0/0:0/22:5n3); DG(14:0/0:0/22:6n3); DG(15:0/0:0/15:0); DG(15:0/0:0/16:0); DG(15:0/0:0/18:0); DG(15:0/0:0/20:0); DG(15:0/0:0/22:0); DG(15:0/0:0/24:0); DG(15:0/0:0/14:1n5); DG(15:0/0:0/16:1n7); DG(15:0/0:0/18:1n7); DG(15:0/0:0/18:1n9); DG(15:0/0:0/20:1n9); DG(15:0/0:0/20:3n9); DG(15:0/0:0/22:1n9); DG(15:0/0:0/24:1n9); DG(15:0/0:0/18:2n6); DG(15:0/0:0/18:3n6); DG(15:0/0:0/20:2n6); DG(15:0/0:0/20:3n6); DG(15:0/0:0/20:4n6); DG(15:0/0:0/22:2n6); DG(15:0/0:0/22:4n6); DG(15:0/0:0/22:5n6); DG(15:0/0:0/18:3n3); DG(15:0/0:0/18:4n3); DG(15:0/0:0/20:4n3); DG(15:0/0:0/20:5n3); DG(15:0/0:0/22:5n3); DG(15:0/0:0/22:6n3); DG(16:0/0:0/18:0); DG(16:0/0:0/20:0); DG(16:0/0:0/22:0); DG(16:0/0:0/24:0); DG(16:0/0:0/14:1n5); DG(16:0/0:0/16:1n7); DG(16:0/0:0/18:1n7); DG(16:0/0:0/18:1n9); DG(16:0/0:0/20:1n9); DG(16:0/0:0/20:3n9); DG(16:0/0:0/22:1n9); DG(16:0/0:0/24:1n9); DG(16:0/0:0/18:2n6); DG(16:0/0:0/18:3n6); DG(16:0/0:0/20:2n6); DG(16:0/0:0/20:3n6); DG(16:0/0:0/20:4n6); DG(16:0/0:0/22:2n6); DG(16:0/0:0/22:4n6)